Pathway: Citrate cycle (TCA cycle) - Stenotrophomonas sp. WZN-1
KEGG pathway sten00020
Organism: Stenotrophomonas sp. WZN-1 (Prokaryotes > Bacteria > other Gammaproteobacteria > Stenotrophomonas)
Derived from the reference map by orthology, which does not show that the pathway is active here.
Class: Metabolism > Carbohydrate metabolism

The citrate cycle (TCA cycle, Krebs cycle) is an important aerobic pathway for the final steps of the oxidation of carbohydrates and fatty acids. The cycle starts with acetyl-CoA, the activated form of acetate, derived from glycolysis and pyruvate oxidation for carbohydrates and from beta oxidation of fatty acids. The two-carbon acetyl group in acetyl-CoA is transferred to the four-carbon compound of oxaloacetate to form the six-carbon compound of citrate. In a series of reactions two carbons in citrate are oxidized to CO2 and the reaction pathway supplies NADH for use in the oxidative phosphorylation and other metabolic processes. The pathway also supplies important precursor metabolites including 2-oxoglutarate. At the end of the cycle the remaining four-carbon part is transformed back to oxaloacetate. According to the genome sequence data, many organisms seem to lack genes for the full cycle, but contain genes for specific segments.

Citrate cycle (TCA cycle, Krebs cycle) (module M00009, complete in this genome):
1. Acetyl-CoA + Oxaloacetate <=> Citrate. Citrate + CoA <=> Acetyl-CoA + H2O + Oxaloacetate (R00351, EC 2.3.3.1, 2.3.3.5). Catalysed by citrate synthase: CCR98_16900; 2-methylcitrate synthase: CCR98_15755.
2. Citrate <=> Isocitrate. Citrate <=> cis-Aconitate + H2O (R01325, EC 4.2.1.3). Catalysed by aconitate hydratase 2 / 2-methylisocitrate dehydratase: acnB (CCR98_09850); aconitate hydratase A / 2-methylisocitrate dehydratase: acnA (CCR98_09835). Then: Isocitrate <=> cis-Aconitate + H2O (R01900, EC 4.2.1.3). Catalysed by aconitate hydratase 2 / 2-methylisocitrate dehydratase: acnB; aconitate hydratase A / 2-methylisocitrate dehydratase: acnA. Alternatively: Citrate <=> Isocitrate (R01324, EC 4.2.1.3). Catalysed by aconitate hydratase 2 / 2-methylisocitrate dehydratase: acnB; aconitate hydratase A / 2-methylisocitrate dehydratase: acnA.
3. Isocitrate => 2-Oxoglutarate. Isocitrate + NADP+ <=> Oxalosuccinate + NADPH + H+ (R01899, EC 1.1.1.42). Catalysed by isocitrate dehydrogenase: CCR98_18950. Then: Oxalosuccinate <=> 2-Oxoglutarate + CO2 (R00268, EC 1.1.1.42). Catalysed by isocitrate dehydrogenase: CCR98_18950. Alternatively: Isocitrate + NADP+ <=> 2-Oxoglutarate + CO2 + NADPH + H+ (R00267, EC 1.1.1.42). Catalysed by isocitrate dehydrogenase: CCR98_18950. Alternatively: Isocitrate + NAD+ <=> 2-Oxoglutarate + CO2 + NADH + H+ (R00709, EC 1.1.1.41). Catalysed by isocitrate dehydrogenase (NAD+): CCR98_04455.
4. 2-Oxoglutarate + Enzyme N6-(lipoyl)lysine => [Dihydrolipoyllysine-residue succinyltransferase] S-succinyldihydrolipoyllysine. 2-Oxoglutarate + Thiamin diphosphate <=> 3-Carboxy-1-hydroxypropyl-ThPP + CO2 (R00621, EC 1.2.4.2). Catalysed by 2-oxoglutarate dehydrogenase E1 component: CCR98_13670. Then: 3-Carboxy-1-hydroxypropyl-ThPP + Enzyme N6-(lipoyl)lysine <=> [Dihydrolipoyllysine-residue succinyltransferase] S-succinyldihydrolipoyllysine + Thiamin diphosphate (R03316, EC 1.2.4.2). Catalysed by 2-oxoglutarate dehydrogenase E1 component: CCR98_13670. Alternatively: 2-Oxoglutarate + Enzyme N6-(lipoyl)lysine <=> [Dihydrolipoyllysine-residue succinyltransferase] S-succinyldihydrolipoyllysine + CO2 (R01700, EC 1.2.4.2). Catalysed by 2-oxoglutarate dehydrogenase E1 component: CCR98_13670.
5. [Dihydrolipoyllysine-residue succinyltransferase] S-succinyldihydrolipoyllysine <=> Succinyl-CoA + Enzyme N6-(dihydrolipoyl)lysine. Succinyl-CoA + Enzyme N6-(dihydrolipoyl)lysine <=> CoA + [Dihydrolipoyllysine-residue succinyltransferase] S-succinyldihydrolipoyllysine (R02570, EC 2.3.1.61). Catalysed by 2-oxoglutarate dehydrogenase E2 component (dihydrolipoamide succinyltransferase): CCR98_13675.
6. Enzyme N6-(dihydrolipoyl)lysine <=> Enzyme N6-(lipoyl)lysine. Enzyme N6-(dihydrolipoyl)lysine + NAD+ <=> Enzyme N6-(lipoyl)lysine + NADH + H+ (R07618, EC 1.8.1.4). Catalysed by dihydrolipoyl dehydrogenase: lpdA (CCR98_13680), lpdA (CCR98_18265).
7. Succinyl-CoA <=> Succinate. ATP + Succinate + CoA <=> ADP + Orthophosphate + Succinyl-CoA (R00405, EC 6.2.1.5). Catalysed by succinyl-CoA synthetase alpha subunit: CCR98_16465; succinyl-CoA synthetase beta subunit: CCR98_16470. Alternatively: Succinyl-CoA + Acetate <=> Acetyl-CoA + Succinate (R10343, EC 2.8.3.18). Catalysed by succinyl-CoA:acetate CoA-transferase: CCR98_02020.
8. Succinate <=> Fumarate. Quinone + Succinate <=> Hydroquinone + Fumarate (R02164, EC 1.3.5.1). Catalysed by succinate dehydrogenase flavoprotein subunit: CCR98_08410; succinate dehydrogenase iron-sulfur subunit: CCR98_08415; succinate dehydrogenase cytochrome b subunit: sdhC (CCR98_08400); succinate dehydrogenase membrane anchor subunit: sdhD (CCR98_08405).
9. Fumarate <=> (S)-Malate. (S)-Malate <=> Fumarate + H2O (R01082, EC 4.2.1.2). Catalysed by fumarate hydratase, class I: CCR98_13795; fumarate hydratase, class II: aspA (CCR98_13650).
10. (S)-Malate => Oxaloacetate. (S)-Malate + NAD+ <=> Oxaloacetate + NADH + H+ (R00342, EC 1.1.1.37). Catalysed by malate dehydrogenase: CCR98_04270. Alternatively: (S)-Malate + Quinone <=> Oxaloacetate + Hydroquinone (R00361, EC 1.1.5.4). Catalysed by malate dehydrogenase (quinone): mqo (CCR98_05760).

Pyruvate oxidation, pyruvate => acetyl-CoA (module M00307, complete in this genome):
1. Pyruvate + Thiamin diphosphate => 2-(alpha-Hydroxyethyl)thiamine diphosphate. Pyruvate + Thiamin diphosphate <=> 2-(alpha-Hydroxyethyl)thiamine diphosphate + CO2 (R00014, EC 1.2.4.1). Catalysed by pyruvate dehydrogenase E1 component: aceE (CCR98_02085), aceE (CCR98_08160).
2. 2-(alpha-Hydroxyethyl)thiamine diphosphate + Enzyme N6-(lipoyl)lysine <=> [Dihydrolipoyllysine-residue acetyltransferase] S-acetyldihydrolipoyllysine + Thiamin diphosphate (R03270, EC 1.2.4.1). Catalysed by pyruvate dehydrogenase E1 component: aceE.
3. [Dihydrolipoyllysine-residue acetyltransferase] S-acetyldihydrolipoyllysine <=> Acetyl-CoA + Enzyme N6-(dihydrolipoyl)lysine. Acetyl-CoA + Enzyme N6-(dihydrolipoyl)lysine <=> CoA + [Dihydrolipoyllysine-residue acetyltransferase] S-acetyldihydrolipoyllysine (R02569, EC 2.3.1.12). Catalysed by pyruvate dehydrogenase E2 component (dihydrolipoyllysine-residue acetyltransferase): aceF (CCR98_18270).
* Alternative to steps 1-3: Pyruvate => Acetyl-CoA. Pyruvate + CoA + NAD+ <=> Acetyl-CoA + CO2 + NADH + H+ (R00209, EC 1.2.1.104). Catalysed by pyruvate dehydrogenase E1 component: aceE; dihydrolipoyl dehydrogenase: lpdA; pyruvate dehydrogenase E2 component (dihydrolipoyllysine-residue acetyltransferase): aceF.
4. Enzyme N6-(dihydrolipoyl)lysine <=> Enzyme N6-(lipoyl)lysine. Reaction R07618 (lpdA), as in step 6 of module M00009.

Compounds on the reference map, across all species:
Pyruvate; Acetyl-CoA; 2-Oxoglutarate; Oxaloacetate; Succinate; Thiamin diphosphate; Phosphoenolpyruvate; Succinyl-CoA; Fumarate; (S)-Malate; Citrate; Isocitrate; cis-Aconitate; 2-(alpha-Hydroxyethyl)thiamine diphosphate; Oxalosuccinate; 3-Carboxy-1-hydroxypropyl-ThPP; Enzyme N6-(lipoyl)lysine; Enzyme N6-(dihydrolipoyl)lysine; [Dihydrolipoyllysine-residue succinyltransferase] S-succinyldihydrolipoyllysine; [Dihydrolipoyllysine-residue acetyltransferase] S-acetyldihydrolipoyllysine

Modules complete in this genome:
* Citrate cycle, first carbon oxidation, oxaloacetate => 2-oxoglutarate (M00010)
* Citrate cycle, second carbon oxidation, 2-oxoglutarate => oxaloacetate (M00011)
* Citrate cycle (TCA cycle, Krebs cycle) (M00009)
* Pyruvate oxidation, pyruvate => acetyl-CoA (M00307)
* Methylcitrate cycle (M00982)

Related pathways:
* Glycolysis / Gluconeogenesis; Ascorbate and aldarate metabolism; Fatty acid biosynthesis; Fatty acid degradation; Oxidative phosphorylation; Arginine biosynthesis; Alanine, aspartate and glutamate metabolism; Valine, leucine and isoleucine degradation; Tyrosine metabolism; D-Amino acid metabolism; Glyoxylate and dicarboxylate metabolism
